Transport, Inner Membrane in Campylobacter jejuni subsp. jejuni NCTC 11168 = ATCC 700819
Subsystem of KBase model GCF_000009085.1, a genome-scale metabolic model of Campylobacter jejuni subsp. jejuni NCTC 11168 = ATCC 700819. It holds 11 reactions and 15 genes.
The model file names no subsystems; reactions are grouped by the subsystem or pathway that their identifiers have in BiGG, VMH, KEGG or MetaCyc, so a group may be only a fragment of its pathway.

- L-Glutamate [extracellular space] + Na+ [extracellular space] ⇌ L-Glutamate [cytosol] + Na+ [cytosol]. Na+/glutamate symport, encoded by Cj0025c.
- Succinate [extracellular space] + 3 H+ [extracellular space] ⇌ Succinate [cytosol] + 3 H+ [cytosol]. Succintate transport via proton symport (3 H), encoded by dcuB.
- H2O [cytosol] + ATP [cytosol] + L-Leucine [extracellular space] → ADP [cytosol] + Phosphate [cytosol] + H+ [cytosol] + L-Leucine [cytosol]. nonpolar-amino-acid-transporting ATPase (EC 3.6.3.22), encoded by livF or livJ or livM or livG or livH or livK.
- H2O [cytosol] + ATP [cytosol] + L-Methionine [extracellular space] → ADP [cytosol] + Phosphate [cytosol] + L-Methionine [cytosol] + H+ [cytosol]. nonpolar-amino-acid-transporting ATPase (EC 3.6.3.22), encoded by Cj0770c and Cj0773c and Cj0771c and Cj0772c and Cj1200.
- H2O [cytosol] + ATP [cytosol] + D-Methionine [extracellular space] → ADP [cytosol] + Phosphate [cytosol] + H+ [cytosol] + D-Methionine [cytosol]. D-methionine transport via ABC system (EC 7.4.2.j), encoded by Cj0770c and Cj0773c and Cj0771c and Cj0772c and Cj1200.
- L-Aspartate [extracellular space] + 3 H+ [extracellular space] ⇌ L-Aspartate [cytosol] + 3 H+ [cytosol]. L-asparate transport via proton symport (3 H), encoded by dcuB.
- H+ [extracellular space] + Galactose [extracellular space] ⇌ H+ [cytosol] + Galactose [cytosol]. D-galactose transport in via proton symport, encoded by Cj0486.
- H2O [cytosol] + ATP [cytosol] + L-Isoleucine [extracellular space] → ADP [cytosol] + Phosphate [cytosol] + H+ [cytosol] + L-Isoleucine [cytosol]. nonpolar-amino-acid-transporting ATPase (EC 3.6.3.22), encoded by livF or livJ or livM or livG or livH.
- H2O [cytosol] + ATP [cytosol] + L-Valine [extracellular space] → ADP [cytosol] + Phosphate [cytosol] + H+ [cytosol] + L-Valine [cytosol]. nonpolar-amino-acid-transporting ATPase (EC 3.6.3.22), encoded by livF or livJ or livM or livG or livH.
- H2O [cytosol] + ATP [cytosol] + Thiamin [extracellular space] → ADP [cytosol] + Phosphate [cytosol] + H+ [cytosol] + Thiamin [cytosol]. thiamine transport via ABC system (EC 7.6.2.p), encoded by Cj0731.
- Mn2+ [extracellular space] + H+ [extracellular space] → Mn2+ [cytosol] + H+ [cytosol]. manganese transport in via proton symport (EC 2.A.55.-.-), no gene assigned.